filtered-Reactions.tbl (DriesClose/Validation-PaRMMoSaHN): ARGSYN-SUCC-PWY
Organism: an organism or community that the file does not name
5 reactions and 5 genes.

reaction | equation | compartment | EC | gene rule | PMID
rxn00414_c0: hydrogen-carbonate:L-glutamine amido-ligase (ADP-forming, carbamate-phosphorylating) | H2O + 2 ATP + L-Glutamine + H2CO3 => Phosphate + 2 H+ + 2 ADP + L-Glutamate + Carbamoylphosphate | cytosol | 6.3.5.5, 2.7.2.9 | EABAIN_07310 and EABAIN_08630 | -
rxn02944_c0: N2-succinyl-L-ornithine:2-oxoglutarate 5-aminotransferase | 2-Oxoglutarate + N2-Succinyl-L-ornithine <=> L-Glutamate + N-Succinyl-L-glutamate 5-semialdehyde | cytosol | 2.6.1.81 | EABAIN_04320 | -
rxn01434_c0: L-Citrulline:L-aspartate ligase (AMP-forming) | ATP + Citrulline + L-Aspartate => PPi + 2 H+ + AMP + L-Argininosuccinate | cytosol | 6.3.4.5 | EABAIN_00530 | -
rxn00802_c0: 2-(Nomega-L-arginino)succinate arginine-lyase (fumarate-forming) | L-Argininosuccinate <=> L-Arginine + Fumarate | cytosol | 4.3.2.1 | EABAIN_00535 | -
rxn07456_c0: rxn07456 | 2 ATP + H2CO3 + NH3 => Phosphate + 2 H+ + 2 ADP + Carbamoylphosphate | cytosol | 6.3.5.5, 2.7.2.9 | EABAIN_07310 and EABAIN_08630 | -